One subsystem of 1055532.3 (emmamglass/PATHGENN), a genome-scale metabolic model of Helicobacter pylori Aklavik86: 4 reactions and 4 genes.
The model file names no subsystems; reactions are grouped by the subsystem or pathway that their identifiers have in BiGG, VMH, KEGG or MetaCyc, so a group may be only a fragment of its pathway.
Identifiers like hpyk:HPAKL86_05025 are KEGG genes, often of other species, which seem to stand in for this genome's matching genes.

- 5-Formyltetrahydrofolate + ATP -> 5-10-Methenyltetrahydrofolate + ADP + Phosphate in the cytosol. 5-Formyltetrahydrofolate Cyclo-Ligase (EC 6.3.3.2), encoded by hpyk:HPAKL86_05025.
- H+ + 10-Formyltetrahydrofolate <-> H2O + 5-10-Methenyltetrahydrofolate in the cytosol. Methenyltetrahydrofolate Cyclohydrolase (EC 3.5.4.9), encoded by hpo:HMPREF4655_21024.
- NADPH + 5-10-Methenyltetrahydrofolate <-> NADP + 5-10-Methylenetetrahydrofolate in the cytosol. Methylenetetrahydrofolate Dehydrogenase (Nadp+) (EC 1.5.1.5), encoded by hpo:HMPREF4655_21024.
- 10-Formyltetrahydrofolate + L-Methionyl-tRNA <-> N-Formylmethionyl-tRNA + H+ + Tetrahydrofolate in the cytosol. 10-Formyltetrahydrofolate:L-methionyl-tRNA N-formyltransferase (EC 2.1.2.9), encoded by hpyk:HPAKL86_05355 or exm:U719_10860.

Genes: hpyk:HPAKL86_05025, hpyk:HPAKL86_05355, exm:U719_10860, hpo:HMPREF4655_21024

Subsystem: One carbon pool by folate